AGORA2 Bacillus mycoides BHP: Inositol phosphate metabolism
Organism: Bacillus mycoides BHP
3 reactions and 2 genes.

- H2O + 1D-myo-inositol 1-phosphate(2-) => myo-inositol + phosphate in the cytosol. Myo-Inositol 1-Phosphatase (EC 3.1.3.25), encoded by Bacillus_mycoides_BHP__.RAST.CDS.6144 or Bacillus_mycoides_BHP__.RAST.CDS.1153. Rhea 27673; KEGG R01185; MetaNetX MNXR101570.
- H2O + 1D-myo-inositol 3-phosphate(2-) => myo-inositol + phosphate in the cytosol. Myo-Inositol 3-Phosphatase (EC 3.1.3.25), encoded by Bacillus_mycoides_BHP__.RAST.CDS.1153 or Bacillus_mycoides_BHP__.RAST.CDS.6144. Rhea 30742; KEGG R01187; MetaNetX MNXR101574.
- H2O + 1D-myo-inositol 4-phosphate(2-) => myo-inositol + phosphate in the cytosol. Myo-Inositol 4-Phosphatase (EC 3.1.3.25), encoded by Bacillus_mycoides_BHP__.RAST.CDS.1153 or Bacillus_mycoides_BHP__.RAST.CDS.6144. Rhea 30738; KEGG R01186; MetaNetX MNXR101579.

Genes: Bacillus_mycoides_BHP__.RAST.CDS.6144, Bacillus_mycoides_BHP__.RAST.CDS.1153